# Cardiolipin Biosynthesis CL(i-12:0/i-16:0/i-24:0/a-15:0) (SMP0052662, PW053570)

Organism: Homo sapiens
Category: Disease

## Summary
Cardiolipin (CL) is an important component of the inner mitochondrial membrane where it constitutes about 20% of the total lipid composition. It is essential for the optimal function of numerous enzymes that are involved in mitochondrial energy metabolism. (Wikipedia) Cardiolipin biosynthesis occurs mainly in the mitochondria, but there also exists an alternative synthesis route for CDP-diacylglycerol that takes place in the endoplasmic reticulum. This second route may supplement this pathway. All membrane-localized enzymes are coloured dark green in the image. First, dihydroxyacetone phosphate (or glycerone phosphate) from glycolysis is used by the cytosolic enzyme glycerol-3-phosphate dehydrogenase [NAD(+)] to synthesize sn-glycerol 3-phosphate. Second, the mitochondrial outer membrane enzyme glycerol-3-phosphate acyltransferase esterifies an acyl-group to the sn-1 position of sn-glycerol 3-phosphate to form 1-acyl-sn-glycerol 3-phosphate (lysophosphatidic acid or LPA). Third, the enzyme 1-acyl-sn-glycerol-3-phosphate acyltransferase converts LPA into phosphatidic acid (PA or 1,2-diacyl-sn-glycerol 3-phosphate) by esterifying an acyl-group to the sn-2 position of the glycerol backbone. PA is then transferred to the inner mitochondrial membrane to continue cardiolipin synthesis. Fourth, magnesium-dependent phosphatidate cytidylyltransferase catalyzes the conversion of PA into CDP-diacylglycerol. Fifth, CDP-diacylglycerol--glycerol-3-phosphate 3-phosphatidyltransferase synthesizes phosphatidylglycerophosphate (PGP). Sixth, phosphatidylglycerophosphatase and protein-tyrosine phosphatase dephosphorylates PGP to form phosphatidylglycerol (PG). Last, cardiolipin synthase catalyzes the synthesis of cardiolipin by transferring a phosphatidyl group from a second CDP-diacylglycerol to PG. It requires a divalent metal cation cofactor. Newly synthesized cardiolipins undergo remodeling, a process carried out by the enzyme tafazzin. A mutated tafazzin gene disrupts this post-synthetic remodeling and causes Barth syndrome (BTHS), an X-linked human disease (PMID: 16973164). BTHS patients seem to lack acyl specificity and consequently, many potential cardiolipin species can exist (PMID: 16226238).

## Reactions and transport
1. NADH + Dihydroxyacetone phosphate + Hydrogen Ion => NAD + Glycerol 3-phosphate; catalyst: Glycerol-3-phosphate dehydrogenase [NAD(+)], cytoplasmic (GPD1)
2. Isododecanoyl-CoA + Glycerol 3-phosphate => Coenzyme A + LPA(i-12:0/0:0); catalyst: Glycerol-3-phosphate acyltransferase 1, mitochondrial (GPAM)
3. LPA(i-12:0/0:0) + Isohexadecanoyl-CoA => Coenzyme A + PA(i-12:0/i-16:0); catalyst: 1-acyl-sn-glycerol-3-phosphate acyltransferase epsilon (AGPAT5)
4. Cytidine triphosphate + PA(i-12:0/i-16:0) => CDP-DG(i-12:0/i-16:0) + Pyrophosphate; catalyst: Phosphatidate cytidylyltransferase 2 (CDS2); EC 2.7.7.41
5. CDP-DG(i-12:0/i-16:0) + Glycerol 3-phosphate => Cytidine monophosphate + PGP(i-12:0/i-16:0); catalyst: CDP-diacylglycerol--glycerol-3-phosphate 3-phosphatidyltransferase, mitochondrial (PGS1); EC 2.7.8.5
6. Water + PGP(i-12:0/i-16:0) => PG(i-12:0/i-16:0) + Phosphate; catalyst: Phosphatidylglycerophosphatase and protein-tyrosine phosphatase 1 (PTPMT1)
7. CDP-DG(i-24:0/a-15:0) + PG(i-12:0/i-16:0) => Cytidine monophosphate + CL(i-12:0/i-16:0/i-24:0/a-15:0); catalyst: Cardiolipin synthase (CRLS1)

## Linked pathways
Glycolysis via Dihydroxyacetone phosphate

## Proteins
Phosphatidate cytidylyltransferase 2 (CDS2, O95674); Cardiolipin synthase (CRLS1, Q9UJA2); CDP-diacylglycerol--glycerol-3-phosphate 3-phosphatidyltransferase, mitochondrial (PGS1, Q32NB8); Glycerol-3-phosphate acyltransferase 1, mitochondrial (GPAM, Q9HCL2); Glycerol-3-phosphate dehydrogenase [NAD(+)], cytoplasmic (GPD1, P21695); Phosphatidylglycerophosphatase and protein-tyrosine phosphatase 1 (PTPMT1, Q8WUK0); 1-acyl-sn-glycerol-3-phosphate acyltransferase epsilon (AGPAT5, Q9NUQ2)

## Metabolites
CDP-DG(i-12:0/i-16:0); CDP-DG(i-24:0/a-15:0); CL(i-12:0/i-16:0/i-24:0/a-15:0); Coenzyme A; Cytidine monophosphate; Cytidine triphosphate; Dihydroxyacetone phosphate; Glycerol 3-phosphate; Hydrogen Ion; Isododecanoyl-CoA; Isohexadecanoyl-CoA; LPA(i-12:0/0:0); NAD; NADH; PA(i-12:0/i-16:0); PG(i-12:0/i-16:0); PGP(i-12:0/i-16:0); Phosphate; Pyrophosphate; Water

## References
PMID 16678169, PMID 21173190, PMID 22409430, PMID 18238778, PMID 16460752, PMID 24549054, PMID 7772607, PMID 14702039, PMID 17974005